One subsystem of Lachnobacterium_bovis_C6A12_[LacbovC6A12_FD]-draft (thh32/MiMiC2), a genome-scale metabolic model of Lachnobacterium bovis C6A12: 14 reactions and 1 gene.

1. cellobiose glucohydrolase, EC 3.2.1.21
   H2O + CELB → 2 beta-D-Glucose  (cytosol)
   Genes: scaffold00002_129193_130548

2. cellobiose glucohydrolase, EC 3.2.1.21
   H2O + CELB → 2 D-Glucose  (cytosol)
   Genes: scaffold00002_129193_130548

3. beta-glucosidase (methyl-alpha-D-glucoside), EC 3.2.1.21
   H2O + alpha-Methyl-D-glucoside ⇌ D-Glucose + Methanol  (cytosol)
   Genes: scaffold00002_129193_130548

4. beta-glucosidase, EC 3.2.1.21
   H2O + beta-Methylglucoside ⇌ D-Glucose + Methanol  (cytosol)
   Genes: scaffold00002_129193_130548

5. beta-D-Glucosyl-2-coumarinate glucohydrolase, EC 3.2.1.21
   H2O + beta-D-Glucosyl-2-coumarinate → D-Glucose + 2-Coumarinate  (cytosol)
   Genes: scaffold00002_129193_130548

6. D-Glucoside glucohydrolase, EC 3.2.1.21
   H2O + D-Glucoside → D-Glucose + ROH  (cytosol)
   Genes: scaffold00002_129193_130548

7. Cyanoglycoside glucohydrolase, EC 3.2.1.21
   H2O + Cyanoglycoside → D-Glucose + Cyanohydrin  (cytosol)
   Genes: scaffold00002_129193_130548

8. cellobiose glucohydrolase, EC 3.2.1.21
   H2O + beta-Cellobiose → 2 beta-D-Glucose  (cytosol)
   Genes: scaffold00002_129193_130548

9. cellobiose glucohydrolase, EC 3.2.1.21
   H2O + alpha-Cellobiose → 2 ALPHA-D-GLUCOSE  (cytosol)
   Genes: scaffold00002_129193_130548

10. Cyanoglycoside glucohydrolase, EC 3.2.1.21
   H2O + Cyanoglycoside → beta-D-Glucose + Cyanohydrin  (cytosol)
   Genes: scaffold00002_129193_130548

11. Cyanoglycoside glucohydrolase, EC 3.2.1.21
   H2O + Cyanoglycoside → Cyanohydrin + ALPHA-D-GLUCOSE  (cytosol)
   Genes: scaffold00002_129193_130548

12. beta-D-Glucosyl-2-coumarinate glucohydrolase, EC 3.2.1.21
   H2O + beta-D-Glucosyl-2-coumarinate → beta-D-Glucose + 2-Coumarinate  (cytosol)
   Genes: scaffold00002_129193_130548

13. beta-D-Glucosyl-2-coumarinate glucohydrolase, EC 3.2.1.21
   H2O + beta-D-Glucosyl-2-coumarinate → 2-Coumarinate + ALPHA-D-GLUCOSE  (cytosol)
   Genes: scaffold00002_129193_130548

14. 1,4-beta-D-Glucan glucohydrolase, EC 3.2.1.21
   H2O + Cellulose → beta-D-Glucose  (cytosol)
   Genes: scaffold00002_129193_130548

Subsystem: coumarin biosynthesis (via 2-coumarate)